One subsystem of Model Exported from COBRA Toolbox (hongzhonglu/yeast_GEM_multi_omics_analysis), a genome-scale metabolic model of Saccharomyces cerevisiae S288C: 9 reactions and 5 genes.

1. aldehyde dehydrogenase (tryptophol, NAD)
   H+ + indol-3-ylacetaldehyde + NADH => NAD + tryptophol  (cytoplasm)
   Genes: ADH5 or SFA1 or ADH1

2. formaldehyde dehydrogenase
   formaldehyde + glutathione + NAD => H+ + NADH + S-formylglutathione  (cytoplasm)
   Genes: SFA1

3. tyrosine transaminase
   3-(4-hydroxyphenyl)pyruvate + L-glutamate <=> 2-oxoglutarate + L-tyrosine  (cytoplasm)
   Genes: ARO8

4. tyrosine transaminase
   3-(4-hydroxyphenyl)pyruvate + L-glutamate => 2-oxoglutarate + L-tyrosine  (cytoplasm)
   Genes: AAT2

5. acid phosphatase / phosphotransferase
   H2O + O(4)-phospho-L-tyrosine => L-tyrosine + phosphate  (cytoplasm)

6. 4-Hydroxyphenylpyruvate:oxygen oxidoreductase (hydroxylating,decarboxylating)
   3-(4-hydroxyphenyl)pyruvate + oxygen => CO2 + homogentisate  (cytoplasm)

7. Homogentisate:oxygen 1,2-oxidoreductase (decyclizing)
   oxygen + homogentisate => H+ + 4-maleylacetoacetate  (cytoplasm)

8. 4-Maleylacetoacetate cis-trans-isomerase
   4-maleylacetoacetate => 4-fumarylacetoacetate  (cytoplasm)

9. 4-fumarylacetoacetate fumarylhydrolase
   H2O + 4-fumarylacetoacetate => fumarate + H+ + acetoacetate  (cytoplasm)

Genes: ADH5, SFA1, ADH1, ARO8, AAT2

Subsystem: Tyrosine metabolism